One subsystem of filtered-Reactions.tbl (DriesClose/Validation-PaRMMoSaHN), a genome-scale metabolic model of an organism or community that the file does not name: 19 reactions and 4 genes.

1. sucrose glucohydrolase, EC 3.2.1.20
   H2O + Sucrose -> D-Glucose + D-Fructose  (cytosol)
   Genes: KDHFCO_09670
   KEGG R00801, R06087; MetaNetX MNXR104638

2. ATP:D-glucose 6-phosphotransferase, EC 2.7.1.1, 2.7.1.2
   D-Glucose + ATP -> H+ + ADP + D-glucose-6-phosphate  (cytosol)
   Genes: KDHFCO_11945
   KEGG R00299; MetaNetX MNXR100612

3. Amylomaltase (maltotriose), EC 2.4.1.25, 2.4.1.3
   Maltose + Amylotriose <-> D-Glucose + Maltotetraose  (cytosol)
   Genes: KDHFCO_03925
   MetaNetX MNXR95800

4. Amylomaltase (maltotetraose), EC 2.4.1.25, 2.4.1.3
   Maltose + Maltotetraose <-> D-Glucose + Maltopentaose  (cytosol)
   Genes: KDHFCO_03925
   MetaNetX MNXR95801

5. Amylomaltase (maltopentaose), EC 2.4.1.25, 2.4.1.3
   Maltose + Maltopentaose <-> D-Glucose + Maltohexaose  (cytosol)
   Genes: KDHFCO_03925
   MetaNetX MNXR95802

6. Amylomaltase (maltohexaose), EC 2.4.1.25, 2.4.1.3
   Maltose + Maltohexaose <-> D-Glucose + Maltoheptaose  (cytosol)
   Genes: KDHFCO_03925
   MetaNetX MNXR95803

7. Maltodextrin glucosidase (maltotriose), EC 3.2.1.20
   H2O + Amylotriose -> Maltose + D-Glucose  (cytosol)
   Genes: KDHFCO_09670
   MetaNetX MNXR101619

8. maltose glucohydrolase, EC 3.2.1.20
   H2O + Maltose -> 2 D-Glucose  (cytosol)
   Genes: KDHFCO_09670
   KEGG R00028; MetaNetX MNXR101350

9. 1,4-alpha-D-Glucan:orthophosphate alpha-D-glucosyltransferase, EC 2.4.1.1
   Phosphate + Starch -> Glucose-1-phosphate + Amylose  (cytosol)
   Genes: KDHFCO_09675

10. glycogen phosphorylase, EC 2.4.1.1
   Phosphate + branching glycogen <-> Glucose-1-phosphate + glycogen(n-1)branch  (cytosol)
   Genes: KDHFCO_09675

11. Maltodextrin glucosidase (dextrin), EC 3.2.1.20
   5 H2O + Dextrin -> 6 D-Glucose  (cytosol)
   Genes: KDHFCO_09670

12. maltose glucohydrolase, EC 3.2.1.20
   H2O + alpha-Maltose -> 2 ALPHA-D-GLUCOSE  (cytosol)
   Genes: KDHFCO_09670

13. ATP:alpha-D-glucose 6-phosphotransferase, EC 2.7.1.1, 2.7.1.2
   ATP + ALPHA-D-GLUCOSE -> H+ + ADP + 6-O-phosphonato-alpha-D-glucopyranose  (cytosol)
   Genes: KDHFCO_11945

14. maltose glucohydrolase, EC 3.2.1.20
   H2O + beta-Maltose -> 2 ALPHA-D-GLUCOSE  (cytosol)
   Genes: KDHFCO_09670

15. sucrose glucohydrolase, EC 3.2.1.20
   H2O + Sucrose -> beta-D-Glucose + D-Fructose  (cytosol)
   Genes: KDHFCO_09670

16. ATP:beta-D-glucose 6-phosphotransferase, EC 2.7.1.1, 2.7.1.2
   beta-D-Glucose + ATP -> H+ + ADP + beta-D-Glucose 6-phosphate  (cytosol)
   Genes: KDHFCO_11945
   KEGG R01600; MetaNetX MNXR107081

17. sucrose glucohydrolase, EC 3.2.1.20
   H2O + Sucrose -> D-Fructose + ALPHA-D-GLUCOSE  (cytosol)
   Genes: KDHFCO_09670

18. R06185, EC 2.4.1.1
   Phosphate + Dextrin -> Glucose-1-phosphate + Amylose  (cytosol)
   Genes: KDHFCO_09675

19. maltodextrin glucosidase, EC 3.2.1.20
   3 H2O + Maltodextrin -> 4 D-Glucose  (cytosol)
   Genes: KDHFCO_09670

Subsystem: glycogen degradation I